One subsystem of iAK888 (pwendering/respiration_modelling), a genome-scale metabolic model of an organism or community that the file does not name: 11 reactions and 10 genes.

reaction | equation | compartment | EC | gene rule | PMID
dihydroxyisovalerate dehydrogenase | H+ + NADPH + 2-acetolactate -> NADP+ + 2,3-Dihydroxy-3-methylbutanoate | cytoplasm | 1.1.1.86 | SPLC1_S207170 | -
dihydroxy-acid dehydratase | 2,3-Dihydroxy-3-methylbutanoate -> H2O + 3-Methyl-2-oxobutanoic acid | cytoplasm | 4.2.1.9 | SPLC1_S082840 | -
3-methyl-2-oxobutanoate hydroxymethyltransferase | H2O + 5,10-methylene-THF + 3-Methyl-2-oxobutanoic acid -> tetrahydrofolate + 2-dehydropantoate | cytoplasm | 2.1.2.11 | SPLC1_S410950 | -
2-dehydropantoate 2-reductase | H+ + NADPH + 2-dehydropantoate <-> NADP+ + L-pantoate | cytoplasm | 1.1.1.169 | SPLC1_S532280 | -
pantoate-beta-alanine ligase  cytidylate kinase (ala-B) | ATP + beta-alanine + L-pantoate -> H+ + AMP + diphosphate + (R)-pantothenate | cytoplasm | 6.3.2.1 | SPLC1_S510680 | -
pantothenate kinase | ATP + (R)-pantothenate -> ADP + H+ + D-4'-phosphopantothenate | cytoplasm | 2.7.1.33 | SPLC1_S511050 | -
phosphopantothenate-cysteine ligase | CTP + L-cysteine + D-4'-phosphopantothenate -> H+ + diphosphate + CMP + R-4'-phosphopantothenoyl-L-cysteine | cytoplasm | 6.3.2.5 | SPLC1_S041310 | -
phosphopantothenoylcysteine decarboxylase | H+ + R-4'-phosphopantothenoyl-L-cysteine -> CO2 + pantetheine-4'-phosphate | cytoplasm | 4.1.1.36 | SPLC1_S041310 | -
pantetheine-phosphate adenylyltransferase | ATP + H+ + pantetheine-4'-phosphate <-> diphosphate + dephospho-CoA | cytoplasm | 2.7.7.3 | SPLC1_S600340 | -
dephospho-CoA kinase | ATP + dephospho-CoA -> ADP + H+ + coenzyme-A | cytoplasm | 2.7.1.24 | SPLC1_S101070 | -
4phosphopantetheinyl transferase | coenzyme-A + apoprotein -> H+ + adenosine-3',5'-bisphosphate + acyl-carrier-protein | cytoplasm | 2.7.8.- | SPLC1_S240160 | -

Genes: SPLC1_S207170, SPLC1_S082840, SPLC1_S410950, SPLC1_S532280, SPLC1_S510680, SPLC1_S511050, SPLC1_S041310, SPLC1_S600340, SPLC1_S101070, SPLC1_S240160

Subsystem: Pantothenate and CoA biosynthesis